Nitrogen metabolism in an organism or community that the file does not name
Subsystem of iECOK1_1307 (pascalaldo/bigg_models_data), a genome-scale metabolic model of an organism or community that the file does not name. It holds 11 reactions and 17 genes.
The model file names no subsystems; reactions are grouped by the subsystem or pathway that their identifiers have in BiGG, VMH, KEGG or MetaCyc, so a group may be only a fragment of its pathway.

1. allantoinase, EC 3.5.2.5
   Allantoin + H2O → Allantoate + H+  (cytosol)
   Genes: ECOK1_0494

2. Carbamate kinase, EC 2.7.2.2
   ATP + CO2 + Ammonium ⇌ ADP + Carbamoyl phosphate + 2 H+  (cytosol)
   Genes: ECOK1_0503 or ECOK1_0316 or ECOK1_3260

3. NADH:flavorubredoxin oxidoreductase, EC 1.7.1.14
   H+ + NADH + 2 Nitric oxide → H2O + Nitrous oxide + NAD+  (cytosol)
   Genes: ECOK1_3082 and ECOK1_3083

4. Nitrate reductase (Ubiquinol-8)
   Nitrate [periplasm] + Ubiquinol-8 [cytosol] → H2O [periplasm] + Nitrite [periplasm] + Ubiquinone-8 [cytosol]
   Genes: (ECOK1_2437 and ECOK1_2440) and ECOK1_2436 and ECOK1_2439 and ECOK1_2438

5. nitrite Reductase (Ubiquinole-8, periplasm)
   2 H+ [periplasm] + Nitrite [periplasm] + 3 Ubiquinol-8 [cytosol] → 2 H2O [periplasm] + Ammonium [periplasm] + 3 Ubiquinone-8 [cytosol]
   Genes: ECOK1_4575 and ECOK1_4576 and ECOK1_4577 and ECOK1_4578

6. nitrite Reductase (Menaquinole-8, periplasm)
   2 H+ [periplasm] + 3 Menaquinol 8 [cytosol] + Nitrite [periplasm] → 2 H2O [periplasm] + 3 Menaquinone 8 [cytosol] + Ammonium [periplasm]
   Genes: ECOK1_4575 and ECOK1_4576 and ECOK1_4577 and ECOK1_4578

7. Nitrate reductase (Menaquinol-8) (periplasm), EC 1.7.99.4
   Menaquinol 8 [cytosol] + Nitrate [periplasm] → H2O [periplasm] + Menaquinone 8 [cytosol] + Nitrite [periplasm]
   Genes: (ECOK1_2437 and ECOK1_2440) and ECOK1_2436

8. nitric oxide dioxygenase, EC 1.14.12.17
   NADH + 2 Nitric oxide + 2 O2 → H+ + NAD+ + 2 Nitrate  (cytosol)
   Genes: ECOK1_2896

9. nitric oxide dioxygenase, EC 1.14.12.17
   NADPH + 2 Nitric oxide + 2 O2 → H+ + NADP+ + 2 Nitrate  (cytosol)
   Genes: ECOK1_2896

10. oxamate transcarbamoylase, EC 2.1.3.5
   Oxalureate + Phosphate → Carbamoyl phosphate + Oxamate  (cytosol)

11. Ureidoglycolate hydrolase, EC 3.5.1.116, 3.5.3.19
   H2O + 2 H+ + (-)-Ureidoglycolate → CO2 + Glyoxylate + 2 Ammonium  (cytosol)
   Genes: ECOK1_0488

Genes: ECOK1_0494, ECOK1_0503, ECOK1_0316, ECOK1_3260, ECOK1_3082, ECOK1_3083, ECOK1_2437, ECOK1_2440, ECOK1_2436, ECOK1_2439, ECOK1_2438, ECOK1_2896, ECOK1_4575, ECOK1_4576, ECOK1_4577, ECOK1_4578, ECOK1_0488